metaCycRxns (SysBioChalmers/RAVEN): phloridzin biosynthesis
Organism: an organism or community that the file does not name
3 reactions.

1. RXN-11467, EC 1.3.1.117
   NADPH + 4-Coumaroyl-CoA + H+ -> 4-dihydrocoumaroyl-CoA + NADP
   Evidence: PMID 20356611

2. RXN-11468, EC 2.3.1.74
   4-dihydrocoumaroyl-CoA + 3 Malonyl-CoA + 3 H+ -> 3 CO2 + 4 CoA + Phloretin
   Evidence: PMID 20356611

3. RXN-11465, EC 2.4.1.357
   UDP-glucose + Phloretin -> Phlorizin + UDP
   Evidence: PMID 20356611